One subsystem of Leptolyngbya_sp.O-77 (paromita98/RECONSTRUCTION-OF-GENOME-SCALE-METABOLIC-MODEL), a genome-scale metabolic model of an organism or community that the file does not name: 4 reactions and 1 gene.

1. D-glucose-6-phosphate aldose-ketose-isomerase, EC 5.3.1.9
   D-glucose-6-phosphate <-> D-fructose-6-phosphate  (cytosol)
   Genes: NZ_AP017367_1_1253270_1251738
   KEGG R00771; MetaNetX MNXR106678

2. beta-D-Glucose 6-phosphate ketol-isomerase, EC 5.3.1.9
   beta-D-Glucose 6-phosphate <-> D-fructose-6-phosphate  (cytosol)
   Genes: NZ_AP017367_1_1253270_1251738

3. alpha-D-Glucose 6-phosphate ketol-isomerase, EC 5.3.1.9
   D-glucose-6-phosphate <-> beta-D-Glucose 6-phosphate  (cytosol)
   Genes: NZ_AP017367_1_1253270_1251738

4. alpha-D-Glucose 6-phosphate ketol-isomerase, EC 5.3.1.9
   6-O-phosphonato-alpha-D-glucopyranose <-> 6-O-phosphonato-beta-D-fructofuranose  (cytosol)
   Genes: NZ_AP017367_1_1253270_1251738

Subsystem: 1,5-anhydrofructose degradation